AGORA2 Delftia acidovorans CCUG 274B: Unassigned
Organism: Delftia acidovorans CCUG 274B
5 reactions and 6 genes.

- ATP + proton + Propionate => Propinol adenylate + Diphosphate in the cytosol. Propanoate:CoA ligase (AMP-forming) irreversible, encoded by WP_016445177.1 or HMPREF9701_RS01090.
- Propinol adenylate + Coenzyme A <=> AMP + proton + Propanoyl-CoA in the cytosol. Propinol Adenylate:Coa Ligase (AMP-Forming) Ec:6.2.1.17 Ec:6.2.1.1, encoded by WP_016445177.1 or HMPREF9701_RS01090.
- ATP + D-glycerate => 3-Phospho-D-glycerate + ADP + proton in the cytosol. ATP:(R)-Glycerate 3-Phosphotransferase Ec:2.7.1.31, encoded by HMPREF9701_RS17855 or HMPREF9701_RS21755.
- Isocitrate + Nicotinamide adenine dinucleotide phosphate <=> oxalatosuccinate(3-) + proton + Nicotinamide adenine dinucleotide phosphate - reduced in the cytosol. Isocitrate:NADP+ Oxidoreductase (Decarboxylating) Ec:1.1.1.42, encoded by HMPREF9701_RS16805 or HMPREF9701_RS16885.
- oxalatosuccinate(3-) + proton => 2-Oxoglutarate + Carbon dioxide in the cytosol. Oxalosuccinate:NADP+ Oxidoreductase (Decarboxylating) Ec:1.1.1.42, encoded by HMPREF9701_RS16885 or HMPREF9701_RS16805.

Genes: HMPREF9701_RS16885, HMPREF9701_RS16805, WP_016445177.1, HMPREF9701_RS01090, HMPREF9701_RS17855, HMPREF9701_RS21755